Inositol phosphate metabolism in Lactobacillus reuteri SD2112, ATCC 55730
Subsystem of AGORA 1.03 Lactobacillus reuteri SD2112, ATCC 55730, a genome-scale metabolic model of Lactobacillus reuteri SD2112, ATCC 55730. It holds 3 reactions and 1 gene.

1. Myo-Inositol 1-Phosphatase, EC 3.1.3.25
   H2O + 1D-myo-inositol 1-phosphate(2-) => myo-inositol + phosphate  (cytosol)
   Genes: 491077.3.peg.832

2. Myo-Inositol 3-Phosphatase, EC 3.1.3.25
   H2O + 1D-myo-inositol 3-phosphate(2-) => myo-inositol + phosphate  (cytosol)
   Genes: 491077.3.peg.832

3. Myo-Inositol 4-Phosphatase, EC 3.1.3.25
   H2O + 1D-myo-inositol 4-phosphate(2-) => myo-inositol + phosphate  (cytosol)
   Genes: 491077.3.peg.832